Path2Models BMID000000140643: Galactose metabolism
Organism: Terriglobus saanensis (strain ATCC BAA-1853 / DSM 23119 / SP1PR4)
24 reactions and 34 genes.
The model assigns no subsystems; reactions are grouped by the KEGG pathway of their KEGG reaction, so a group may be only a fragment of its pathway. Arrows are two-way because the pipeline did not curate directions.

1. alpha-D-Glucose 1-phosphate 1,6-phosphomutase, EC 5.4.2.10, 5.4.2.2, 5.4.2.5, 5.4.2.6, 5.4.2.8
   alpha-D-glucose 6-phosphate(2-) <-> alpha-D-glucose 1-phosphate(2-)  (intracellular)
   Genes: AciPR4_0641 or MetaCyc_GHYY_649_MONOMER or MetaCyc_GHYY_709_MONOMER

2. UTP:alpha-D-glucose-1-phosphate uridylyltransferase, EC 2.7.7.9
   H(+) + diphosphate(3-) + UDP-D-glucose(2-) <-> H(+) + UTP (3-) + alpha-D-glucose 1-phosphate(2-)  (intracellular)
   Genes: AciPR4_0539 or MetaCyc_GHYY_545_MONOMER

3. UDP-glucose:alpha-D-galactose-1-phosphate uridylyltransferase, EC 2.7.7.12
   alpha-D-galactose 1-phosphate(2-) + UDP-D-glucose(2-) <-> alpha-D-glucose 1-phosphate(2-) + UDP-alpha-D-galactose  (intracellular)
   Genes: AciPR4_1459 or MetaCyc_GHYY_1476_MONOMER

4. UDP-glucose 4-epimerase, EC 5.1.3.2
   UDP-D-glucose(2-) <-> UDP-alpha-D-galactose  (intracellular)
   Genes: AciPR4_0105 or AciPR4_0573 or AciPR4_1144 or AciPR4_3734 or MetaCyc_GHYY_1156_MONOMER

5. UTP:alpha-D-galactose-1-phosphate uridylyltransferase, EC 2.7.7.10
   H(+) + diphosphate(3-) + UDP-alpha-D-galactose <-> H(+) + UTP (3-) + alpha-D-galactose 1-phosphate(2-)  (intracellular)
   Genes: AciPR4_1459

6. ATP:D-galactose 1-phosphotransferase, EC 2.7.1.6
   H(+) + alpha-D-galactose 1-phosphate(2-) + ADP <-> ATP + D-galactopyranose  (intracellular)
   Genes: AciPR4_1458

7. R03634, EC 3.2.1.22
   raffinose + D-galactopyranose <-> stachyose + H2O  (intracellular)
   Genes: AciPR4_1700 or AciPR4_2725

8. Stachyose fructohydrolase, EC 3.2.1.26
   stachyose + H2O <-> beta-D-fructofuranose + manninotriose  (intracellular)
   Genes: AciPR4_2299

9. R05549, EC 3.2.1.22
   melibiose + D-galactopyranose <-> manninotriose + H2O  (intracellular)
   Genes: AciPR4_1700 or AciPR4_2725

10. sucrose glucohydrolase, EC 3.2.1.10, 3.2.1.20, 3.2.1.26, 3.2.1.48
   sucrose + H2O <-> beta-D-fructofuranose + D-glucopyranose  (intracellular)
   Genes: AciPR4_1547 or AciPR4_2757 or AciPR4_3345 or AciPR4_4238

11. Raffinose fructohydrolase, EC 3.2.1.26
   H2O + raffinose <-> melibiose + beta-D-fructofuranose  (intracellular)
   Genes: AciPR4_2299

12. melibiose galactohydrolase, EC 3.2.1.20, 3.2.1.22
   melibiose + H2O <-> D-glucopyranose + D-galactopyranose  (intracellular)
   Genes: AciPR4_1700 or AciPR4_2725

13. Raffinose galactohydrolase, EC 3.2.1.22
   H2O + raffinose <-> sucrose + D-galactopyranose  (intracellular)
   Genes: AciPR4_1700 or AciPR4_2725

14. Galactosylglycerol galactohydrolase, EC 3.2.1.22
   H2O + 3-beta-D-galactosyl-sn-glycerol <-> alditol + D-galactopyranose  (intracellular)
   Genes: AciPR4_1700 or AciPR4_2725

15. Epimelibiose galactohydrolase, EC 3.2.1.22
   H2O + Epimelibiose <-> D-mannopyranose + D-galactopyranose  (intracellular)
   Genes: AciPR4_1700 or AciPR4_2725

16. Melibiitol galactohydrolase, EC 3.2.1.22
   H2O + 1-O-β-D-glucopyranosyl-D-mannitol <-> D-glucitol + D-galactopyranose  (intracellular)
   Genes: AciPR4_1700 or AciPR4_2725

17. 3-O-alpha-D-Galactosyl-1D-myo-inositol galactohydrolase, EC 3.2.1.22
   H2O + alpha-D-galactosyl-(1->3)-1D-myo-inositol <-> myo-inositol + D-galactopyranose  (intracellular)
   Genes: AciPR4_1700 or AciPR4_2725

18. Lactose galactohydrolase, EC 3.2.1.108, 3.2.1.23
   H2O + lactose <-> D-galactopyranose + alpha-D-glucose  (intracellular)
   Genes: AciPR4_2659 or AciPR4_3454

19. ATP:alpha-D-glucose 6-phosphotransferase, EC 2.7.1.1, 2.7.1.2
   H(+) + alpha-D-glucose 6-phosphate(2-) + ADP <-> ATP + alpha-D-glucose  (intracellular)
   Genes: AciPR4_0476 or AciPR4_0517 or AciPR4_1745

20. alpha-D-Glucose 6-phosphate phosphohydrolase, EC 3.1.3.9
   H2O + alpha-D-glucose 6-phosphate(2-) <-> phosphate + alpha-D-glucose  (intracellular)
   Genes: AciPR4_0476 or AciPR4_0517 or AciPR4_1745

21. Galactan galactohydrolase, EC 3.2.1.23
   H2O + galactan <-> galactan + D-galactopyranose  (intracellular)
   Genes: AciPR4_1712 or AciPR4_2659 or AciPR4_2660 or AciPR4_3454 or AciPR4_4105

22. UDP-D-galactopyranose furanomutase, EC 5.4.99.9
   UDP-alpha-D-galactose <-> UDP-alpha-D-galactofuranose  (intracellular)
   Genes: MetaCyc_GHYY_425_MONOMER

23. D-tagatose 1,6-bisphosphate D-glyceraldehyde-3-phosphate-lyase (glycerone-phosphate-forming), EC 4.1.2.40
   D-tagatose 1,6-bisphosphate <-> D-glyceraldehyde 3-phosphate + glycerone phosphate  (intracellular)
   Genes: AciPR4_1444 or AciPR4_3112 or MetaCyc_GHYY_3147_MONOMER

24. N-acetyl-D-galactosamine 6-phosphate amidohydrolase, EC 3.5.1.25
   H2O + N-acetyl-D-galactosamine 6-phosphate <-> acetate + D-galactosamine 6-phosphate  (intracellular)
   Genes: MetaCyc_GHYY_487_MONOMER or MetaCyc_GHYY_1700_MONOMER

Genes: AciPR4_0641, MetaCyc_GHYY_649_MONOMER, MetaCyc_GHYY_709_MONOMER, AciPR4_0476, AciPR4_0517, AciPR4_1745, AciPR4_0539, MetaCyc_GHYY_545_MONOMER, AciPR4_1700, AciPR4_2725, AciPR4_1444, AciPR4_3112, MetaCyc_GHYY_3147_MONOMER, AciPR4_2299, AciPR4_1547, AciPR4_2757, AciPR4_3345, AciPR4_4238, AciPR4_2659, AciPR4_3454, AciPR4_0105, AciPR4_0573, AciPR4_1144, AciPR4_3734, MetaCyc_GHYY_1156_MONOMER, AciPR4_1459, MetaCyc_GHYY_1476_MONOMER, AciPR4_1458, AciPR4_1712, AciPR4_2660, AciPR4_4105, MetaCyc_GHYY_425_MONOMER, MetaCyc_GHYY_487_MONOMER, MetaCyc_GHYY_1700_MONOMER